One subsystem of Homo sapiens (cnapy-org/metabolic-pathway-maps), a genome-scale metabolic model of Homo sapiens: 25 reactions and 20 genes.

1. Acetylornithine deacetylase, EC 3.5.1.14, 3.5.1.16
   N2-Acetyl-L-ornithine + H2O -> Acetate + Ornithine  (cytosol)
   Genes: ACY1

2. Glycine amidinotransferase (c), EC 2.1.4.1
   L-Arginine + Glycine <-> Gudac c + Ornithine  (cytosol)
   Genes: GATM

3. Guanidinoacetate N-methyltransferase (c), EC 2.1.1.2
   S-Adenosyl-L-methionine + Gudac c <-> S-Adenosyl-L-homocysteine + Creat c + H+  (cytosol)
   Genes: GAMT or GAMT

4. ATP Creatine kinase (c), EC 2.7.3.2
   ATP + Creat c <-> ADP + Pcreat c  (cytosol)
   Genes: (CKM and CKB) or CKB or CKM

5. Creatinine synthase
   Pcreat c -> Crtn c + H+ + Phosphate  (cytosol)

6. Creatine transport to/from mitochondria via diffusion
   Creat c [cytosol] -> Creat c [mitochondria]

7. ATP Creatine kinase, EC 2.7.3.2
   ATP + Creat c <-> ADP + Pcreat c  (mitochondria)
   Genes: CKMT1B or CKMT2

8. Phosphocreatine transport to/from mitochondria via diffusion
   Pcreat c [mitochondria] -> Pcreat c [cytosol]

9. Ornithine Decarboxylase, EC 4.1.1.17
   H+ + Ornithine -> CO2 + Putrescine  (cytosol)
   Genes: ODC1

10. Spermidine synthase, EC 2.5.1.16
   S-Adenosylmethioninamine + Putrescine -> 5-Methylthioadenosine + H+ + Spermidine  (cytosol)
   Genes: SRM

11. Spermine synthase, EC 2.5.1.16, 2.5.1.22
   S-Adenosylmethioninamine + Spermidine -> 5-Methylthioadenosine + H+ + Spermine  (cytosol)
   Genes: SMS

12. N acetyl g glutamyl phosphate reductase  irreversible  mitochondrial, EC 1.2.1.38
   N-Acetyl-L-glutamyl 5-phosphate + H+ + Nicotinamide adenine dinucleotide phosphate - reduced -> N-Acetyl-L-glutamate 5-semialdehyde + Nicotinamide adenine dinucleotide phosphate + Phosphate  (mitochondria)
   Genes: ALDH18A1

13. Arginase, EC 3.5.3.1
   L-Arginine + H2O -> Ornithine + Urea  (cytosol)
   Genes: ARG1

14. Urea transport via diffusion
   Urea [cytosol] <-> Urea [mitochondria]
   Genes: AQP9

15. Arginase (m), EC 3.5.3.1
   L-Arginine + H2O -> Ornithine + Urea  (mitochondria)
   Genes: ARG2

16. Ornithine carbamoyltransferase, irreversible, EC 2.1.3.3
   Carbamoyl phosphate + Ornithine -> L-Citrulline + H+ + Phosphate  (mitochondria)
   Genes: OTC

17. L-Ornithine:2-oxo-acid aminotransferase, EC 2.6.1.13
   2-Oxoglutarate + Ornithine <-> L-Glutamate 5-semialdehyde + L-Glutamate  (mitochondria)
   Genes: OAT

18. N acteylglutamate synthase  mitochondrial, EC 2.3.1.1
   Acetyl-CoA + L-Glutamate -> N-Acetyl-L-glutamate + Coenzyme A + H+  (mitochondria)
   Genes: NAGS

19. Glutamate 5-kinase (m), EC 2.7.2.11
   ATP + L-Glutamate -> ADP + L-Glutamate 5-phosphate  (mitochondria)
   Genes: ALDH18A1

20. Glutamate-5-semialdehyde dehydrogenase, mitochondria, EC 1.2.1.41
   L-Glutamate 5-phosphate + H+ + Nicotinamide adenine dinucleotide phosphate - reduced -> L-Glutamate 5-semialdehyde + Nicotinamide adenine dinucleotide phosphate + Phosphate  (mitochondria)
   Genes: ALDH18A1

21. L-glutamate 5-semialdehyde dehydratase (spontaneous)
   L-Glutamate 5-semialdehyde -> 1-Pyrroline-5-carboxylate + H2O + H+  (cytosol)

22. Pyrroline-5-carboxylate reductase, EC 1.5.1.2
   1-Pyrroline-5-carboxylate + 2 H+ + Nicotinamide adenine dinucleotide phosphate - reduced -> Nicotinamide adenine dinucleotide phosphate + L-Proline  (cytosol)
   Genes: PYCR2 or PYCR3

23. Pyrroline-5-carboxylate reductase(nadh), EC 1.5.1.2, 1.5.99.8
   1-Pyrroline-5-carboxylate + 2 H+ + Nicotinamide adenine dinucleotide - reduced -> Nicotinamide adenine dinucleotide + L-Proline  (cytosol)
   Genes: PYCR2 or PYCR3

24. HCO3 equilibration reaction, EC 4.2.1.1
   CO2 + H2O <-> H+ + Bicarbonate  (mitochondria)

25. Sarcosine dehydrogenase (m)
   Flavin adenine dinucleotide oxidized + Sarcosine + 5,6,7,8-Tetrahydrofolate -> Flavin adenine dinucleotide reduced + Glycine + 5,10-Methylenetetrahydrofolate  (mitochondria)
   Genes: SARDH

Genes: NAGS, ACY1, ALDH18A1, ARG1, ARG2, CKMT1B, CKMT2, CKM, CKB, GAMT, GATM, OTC, ODC1, OAT, PYCR2, PYCR3, SARDH, SRM, SMS, AQP9

Subsystem: Urea cycle/amino group metabolism